Cardiolipin Biosynthesis CL(12:0/14:0/18:1(9Z)/20:0) (PW006289)

Organism: Saccharomyces cerevisiae S288C
Source: YMDB

Proteins:
Probable 1-acyl-sn-glycerol-3-phosphate acyltransferase (SLC1, YDL052C, P33333); Glycerol-3-phosphate O-acyltransferase 1 (GPT1, YBL011W, P32784); Glycerol-3-phosphate O-acyltransferase 2 (GPT2, YKR067W, P36148); Lysophospholipid acyltransferase (ALE1, YOR175C, Q08548); CDP-diacylglycerol--glycerol-3-phosphate 3-phosphatidyltransferase (PGS1, YCL004W, P25578); Phosphatidate cytidylyltransferase (CDS1, YBR029C, P38221); Cardiolipin synthase (CRD1, YDL142C, Q07560); Lipase 5 (TGL5, YOR081C, Q12043); Lipase 4 (TGL4, YKR089C, P36165); Phosphatidylglycerophosphatase GEP4, mitochondrial (GEP4, YHR100C, P38812); Taz1p (N1NWI7); Cld1p (N1P9W4); Mitochondrial distribution and morphology protein 35 (MDM35, YKL053C-A, O60200); Mitochondrial distribution and morphology protein 10 (MDM10, YAL010C, P18409); Maintenance of mitochondrial morphology protein 1 (MMM1, YLL006W, P41800); Mitochondrial distribution and morphology protein 34 (MDM34, YGL219C, P53083); Phosphatidate cytidylyltransferase, mitochondrial (TAM41, YGR046W, P53230); Protein UPS1, mitochondrial (UPS1, YLR193C, Q05776); Lysophosphatidic acid:oleoyl-CoA acyltransferase 1 (LOA1, YPR139C, Q06508); Mitochondrial distribution and morphology protein 12 (MDM12, YOL009C, Q92328)

Metabolites:
Coenzyme A; Glycerol 3-phosphate; Pyrophosphate; LPA(16:0/0:0); Cytidine triphosphate; Palmityl-CoA; Dihydroxyacetone phosphate; Cytidine monophosphate; NADPH; NADP; hexadec-2-enoyl-CoA; palmitoyl-CoA; hydron; water; phosphate; PA(16:0/16:1(9Z)); CL(12:0/14:0/18:1(9Z)/20:0); 1-MLCL(0:0/12:0/14:0/18:1(9Z)); 2-MLCL(12:0/14:0/18:1(9Z)/0:0); CDP-DG(12:0/14:0); CDP-DG(18:1(9Z)/20:0); PA(12:0/14:0); PGP(16:0/16:0); PG(16:0/16:0); Glycerone phosphate

Reactions of these enzymes among the pathway's metabolites:
1. PA(12:0/14:0) + Hydrogen Ion + Cytidine triphosphate => Pyrophosphate + CDP-DG(12:0/14:0); enzyme: Phosphatidate cytidylyltransferase (CDS1), Phosphatidate cytidylyltransferase, mitochondrial (TAM41)
2. CDP-DG(12:0/14:0) + Glycerol 3-phosphate => PGP(16:0/16:0) + Hydrogen Ion + Cytidine monophosphate; enzyme: CDP-diacylglycerol--glycerol-3-phosphate 3-phosphatidyltransferase (PGS1)
3. PGP(16:0/16:0) + water => phosphate + PG(16:0/16:0); enzyme: Phosphatidylglycerophosphatase GEP4, mitochondrial (GEP4)
4. PG(16:0/16:0) + CDP-DG(18:1(9Z)/20:0) => Cytidine monophosphate + Hydrogen Ion + CL(12:0/14:0/18:1(9Z)/20:0); enzyme: Cardiolipin synthase (CRD1)
5. CL(12:0/14:0/18:1(9Z)/20:0) => 1-MLCL(0:0/12:0/14:0/18:1(9Z)); enzyme: Cld1p (N1P9W4)
6. 2-MLCL(12:0/14:0/18:1(9Z)/0:0) => CL(12:0/14:0/18:1(9Z)/20:0); enzyme: Taz1p (N1NWI7)